# Fatty acid biosynthesis - Burkholderia cepacia GG4
KEGG pathway bct00061
Organism: Burkholderia cepacia GG4 (Prokaryotes > Bacteria > Betaproteobacteria > Burkholderia)
The steps and any description are KEGG's general ones. This genome's genes are matched to them by orthology.
Class: Metabolism > Lipid metabolism

Fatty acid biosynthesis, elongation (module M00083, complete in this genome)
1) Acetyl-[acyl-carrier protein] + Malonyl-[acyl-carrier protein] => Acetoacetyl-[acp]. Acetyl-[acyl-carrier protein] + Malonyl-[acyl-carrier protein] <=> Acetoacetyl-[acp] + CO2 + Acyl-carrier protein (R04355, EC 2.3.1.179, 2.3.1.41). Catalysed by 3-oxoacyl-[acyl-carrier-protein] synthase I: GEM_0675; 3-oxoacyl-[acyl-carrier-protein] synthase II: GEM_2394.
2) Acetoacetyl-[acp] <=> (3R)-3-Hydroxybutanoyl-[acyl-carrier protein]. (3R)-3-Hydroxybutanoyl-[acyl-carrier protein] + NADP+ <=> Acetoacetyl-[acp] + NADPH + H+ (R04533, EC 1.1.1.100). Catalysed by 3-oxoacyl-[acyl-carrier protein] reductase: GEM_0683, GEM_1011, GEM_1118, GEM_2012, GEM_2396, GEM_3660, GEM_4103, GEM_4971, GEM_5772, GEM_4091.
3) (3R)-3-Hydroxybutanoyl-[acyl-carrier protein] <=> But-2-enoyl-[acyl-carrier protein]. (3R)-3-Hydroxybutanoyl-[acyl-carrier protein] <=> But-2-enoyl-[acyl-carrier protein] + H2O (R04428, EC 4.2.1.59). Catalysed by 3-hydroxyacyl-[acyl-carrier-protein] dehydratase: GEM_1432.
4) But-2-enoyl-[acyl-carrier protein] <=> Butyryl-[acp]. Butyryl-[acp] + NAD+ <=> But-2-enoyl-[acyl-carrier protein] + NADH + H+ (R04429, EC 1.3.1.9). Catalysed by enoyl-[acyl-carrier protein] reductase / trans-2-enoyl-CoA reductase (NAD+): GEM_5745.
5) Butyryl-[acp] + Malonyl-[acyl-carrier protein] => 3-Oxohexanoyl-[acp]. Butyryl-[acp] + Malonyl-[acyl-carrier protein] <=> 3-Oxohexanoyl-[acp] + CO2 + Acyl-carrier protein (R04952, EC 2.3.1.179, 2.3.1.41). Catalysed by 3-oxoacyl-[acyl-carrier-protein] synthase I: GEM_0675; 3-oxoacyl-[acyl-carrier-protein] synthase II: GEM_2394.
6) 3-Oxohexanoyl-[acp] <=> (3R)-3-Hydroxyhexanoyl-[acyl-carrier protein]. (3R)-3-Hydroxyhexanoyl-[acyl-carrier protein] + NADP+ <=> 3-Oxohexanoyl-[acp] + NADPH + H+ (R04953, EC 1.1.1.100). Catalysed by 3-oxoacyl-[acyl-carrier protein] reductase: GEM_0683, GEM_1011, GEM_1118, GEM_2012, GEM_2396, GEM_3660, GEM_4103, GEM_4971, GEM_5772, GEM_4091.
7) (3R)-3-Hydroxyhexanoyl-[acyl-carrier protein] <=> trans-Hex-2-enoyl-[acp]. (3R)-3-Hydroxyhexanoyl-[acyl-carrier protein] <=> trans-Hex-2-enoyl-[acp] + H2O (R04954, EC 4.2.1.59). Catalysed by 3-hydroxyacyl-[acyl-carrier-protein] dehydratase: GEM_1432.
8) trans-Hex-2-enoyl-[acp] <=> Hexanoyl-[acp]. Hexanoyl-[acp] + NAD+ <=> trans-Hex-2-enoyl-[acp] + NADH + H+ (R04955, EC 1.3.1.9). Catalysed by enoyl-[acyl-carrier protein] reductase / trans-2-enoyl-CoA reductase (NAD+): GEM_5745.
9) Hexanoyl-[acp] + Malonyl-[acyl-carrier protein] => 3-Oxooctanoyl-[acp]. Hexanoyl-[acp] + Malonyl-[acyl-carrier protein] <=> 3-Oxooctanoyl-[acp] + CO2 + Acyl-carrier protein (R04957, EC 2.3.1.179, 2.3.1.41). Catalysed by 3-oxoacyl-[acyl-carrier-protein] synthase I: GEM_0675; 3-oxoacyl-[acyl-carrier-protein] synthase II: GEM_2394.
10) 3-Oxooctanoyl-[acp] <=> (3R)-3-Hydroxyoctanoyl-[acyl-carrier protein]. (3R)-3-Hydroxyoctanoyl-[acyl-carrier protein] + NADP+ <=> 3-Oxooctanoyl-[acp] + NADPH + H+ (R04536, EC 1.1.1.100). Catalysed by 3-oxoacyl-[acyl-carrier protein] reductase: GEM_0683, GEM_1011, GEM_1118, GEM_2012, GEM_2396, GEM_3660, GEM_4103, GEM_4971, GEM_5772, GEM_4091.
11) (3R)-3-Hydroxyoctanoyl-[acyl-carrier protein] <=> trans-Oct-2-enoyl-[acp]. (3R)-3-Hydroxyoctanoyl-[acyl-carrier protein] <=> trans-Oct-2-enoyl-[acp] + H2O (R04537, EC 4.2.1.59). Catalysed by 3-hydroxyacyl-[acyl-carrier-protein] dehydratase: GEM_1432.
12) trans-Oct-2-enoyl-[acp] <=> Octanoyl-[acp]. Octanoyl-[acp] + NAD+ <=> trans-Oct-2-enoyl-[acp] + NADH + H+ (R04958, EC 1.3.1.9). Catalysed by enoyl-[acyl-carrier protein] reductase / trans-2-enoyl-CoA reductase (NAD+): GEM_5745.
13) Octanoyl-[acp] + Malonyl-[acyl-carrier protein] => 3-Oxodecanoyl-[acp]. Octanoyl-[acp] + Malonyl-[acyl-carrier protein] <=> 3-Oxodecanoyl-[acp] + CO2 + Acyl-carrier protein (R04960, EC 2.3.1.179, 2.3.1.41). Catalysed by 3-oxoacyl-[acyl-carrier-protein] synthase I: GEM_0675; 3-oxoacyl-[acyl-carrier-protein] synthase II: GEM_2394.
14) 3-Oxodecanoyl-[acp] <=> (3R)-3-Hydroxydecanoyl-[acyl-carrier protein]. (3R)-3-Hydroxydecanoyl-[acyl-carrier protein] + NADP+ <=> 3-Oxodecanoyl-[acp] + NADPH (R04534, EC 1.1.1.100). Catalysed by 3-oxoacyl-[acyl-carrier protein] reductase: GEM_0683, GEM_1011, GEM_1118, GEM_2012, GEM_2396, GEM_3660, GEM_4103, GEM_4971, GEM_5772, GEM_4091.
15) (3R)-3-Hydroxydecanoyl-[acyl-carrier protein] <=> trans-Dec-2-enoyl-[acp]. (3R)-3-Hydroxydecanoyl-[acyl-carrier protein] <=> trans-Dec-2-enoyl-[acp] + H2O (R04535, EC 4.2.1.59). Catalysed by 3-hydroxyacyl-[acyl-carrier-protein] dehydratase: GEM_1432.
16) trans-Dec-2-enoyl-[acp] <=> Decanoyl-[acp]. Decanoyl-[acp] + NAD+ <=> trans-Dec-2-enoyl-[acp] + NADH + H+ (R04961, EC 1.3.1.9). Catalysed by enoyl-[acyl-carrier protein] reductase / trans-2-enoyl-CoA reductase (NAD+): GEM_5745.
17) Decanoyl-[acp] + Malonyl-[acyl-carrier protein] => 3-Oxododecanoyl-[acp]. Decanoyl-[acp] + Malonyl-[acyl-carrier protein] <=> 3-Oxododecanoyl-[acp] + CO2 + Acyl-carrier protein (R04963, EC 2.3.1.179, 2.3.1.41). Catalysed by 3-oxoacyl-[acyl-carrier-protein] synthase I: GEM_0675; 3-oxoacyl-[acyl-carrier-protein] synthase II: GEM_2394.
18) 3-Oxododecanoyl-[acp] <=> (3R)-3-Hydroxydodecanoyl-[acyl-carrier protein]. (3R)-3-Hydroxydodecanoyl-[acyl-carrier protein] + NADP+ <=> 3-Oxododecanoyl-[acp] + NADPH + H+ (R04964, EC 1.1.1.100). Catalysed by 3-oxoacyl-[acyl-carrier protein] reductase: GEM_0683, GEM_1011, GEM_1118, GEM_2012, GEM_2396, GEM_3660, GEM_4103, GEM_4971, GEM_5772, GEM_4091.
19) (3R)-3-Hydroxydodecanoyl-[acyl-carrier protein] <=> trans-Dodec-2-enoyl-[acp]. (3R)-3-Hydroxydodecanoyl-[acyl-carrier protein] <=> trans-Dodec-2-enoyl-[acp] + H2O (R04965, EC 4.2.1.59). Catalysed by 3-hydroxyacyl-[acyl-carrier-protein] dehydratase: GEM_1432.
20) trans-Dodec-2-enoyl-[acp] <=> Dodecanoyl-[acyl-carrier protein]. Dodecanoyl-[acyl-carrier protein] + NAD+ <=> trans-Dodec-2-enoyl-[acp] + NADH + H+ (R04724, EC 1.3.1.9). Catalysed by enoyl-[acyl-carrier protein] reductase / trans-2-enoyl-CoA reductase (NAD+): GEM_5745.
21) Dodecanoyl-[acyl-carrier protein] + Malonyl-[acyl-carrier protein] => 3-Oxotetradecanoyl-[acp]. Dodecanoyl-[acyl-carrier protein] + Malonyl-[acyl-carrier protein] <=> 3-Oxotetradecanoyl-[acp] + CO2 + Acyl-carrier protein (R04726, EC 2.3.1.179, 2.3.1.41). Catalysed by 3-oxoacyl-[acyl-carrier-protein] synthase I: GEM_0675; 3-oxoacyl-[acyl-carrier-protein] synthase II: GEM_2394.
22) 3-Oxotetradecanoyl-[acp] <=> (3R)-3-Hydroxytetradecanoyl-[acyl-carrier protein]. (3R)-3-Hydroxytetradecanoyl-[acyl-carrier protein] + NADP+ <=> 3-Oxotetradecanoyl-[acp] + NADPH + H+ (R04566, EC 1.1.1.100). Catalysed by 3-oxoacyl-[acyl-carrier protein] reductase: GEM_0683, GEM_1011, GEM_1118, GEM_2012, GEM_2396, GEM_3660, GEM_4103, GEM_4971, GEM_5772, GEM_4091.
23) (3R)-3-Hydroxytetradecanoyl-[acyl-carrier protein] <=> trans-Tetradec-2-enoyl-[acp]. (3R)-3-Hydroxytetradecanoyl-[acyl-carrier protein] <=> trans-Tetradec-2-enoyl-[acp] + H2O (R04568, EC 4.2.1.59). Catalysed by 3-hydroxyacyl-[acyl-carrier-protein] dehydratase: GEM_1432.
24) trans-Tetradec-2-enoyl-[acp] <=> Tetradecanoyl-[acp]. Tetradecanoyl-[acp] + NAD+ <=> trans-Tetradec-2-enoyl-[acp] + NADH + H+ (R04966, EC 1.3.1.9). Catalysed by enoyl-[acyl-carrier protein] reductase / trans-2-enoyl-CoA reductase (NAD+): GEM_5745.
25) Tetradecanoyl-[acp] + Malonyl-[acyl-carrier protein] => 3-Oxohexadecanoyl-[acp]. Tetradecanoyl-[acp] + Malonyl-[acyl-carrier protein] <=> 3-Oxohexadecanoyl-[acp] + CO2 + Acyl-carrier protein (R04968, EC 2.3.1.179, 2.3.1.41). Catalysed by 3-oxoacyl-[acyl-carrier-protein] synthase I: GEM_0675; 3-oxoacyl-[acyl-carrier-protein] synthase II: GEM_2394.
26) 3-Oxohexadecanoyl-[acp] <=> (3R)-3-Hydroxypalmitoyl-[acyl-carrier protein]. (3R)-3-Hydroxypalmitoyl-[acyl-carrier protein] + NADP+ <=> 3-Oxohexadecanoyl-[acp] + NADPH + H+ (R04543, EC 1.1.1.100). Catalysed by 3-oxoacyl-[acyl-carrier protein] reductase: GEM_0683, GEM_1011, GEM_1118, GEM_2012, GEM_2396, GEM_3660, GEM_4103, GEM_4971, GEM_5772, GEM_4091.
27) (3R)-3-Hydroxypalmitoyl-[acyl-carrier protein] <=> trans-Hexadec-2-enoyl-[acp]. (3R)-3-Hydroxypalmitoyl-[acyl-carrier protein] <=> trans-Hexadec-2-enoyl-[acp] + H2O (R04544, EC 4.2.1.59). Catalysed by 3-hydroxyacyl-[acyl-carrier-protein] dehydratase: GEM_1432.
28) trans-Hexadec-2-enoyl-[acp] <=> Hexadecanoyl-[acp]. Hexadecanoyl-[acp] + NAD+ <=> trans-Hexadec-2-enoyl-[acp] + NADH + H+ (R04969, EC 1.3.1.9). Catalysed by enoyl-[acyl-carrier protein] reductase / trans-2-enoyl-CoA reductase (NAD+): GEM_5745.

Fatty acid biosynthesis, initiation (module M00082, complete in this genome)
1) Acetyl-CoA <=> Malonyl-CoA. ATP + Acetyl-CoA + HCO3- <=> ADP + Orthophosphate + Malonyl-CoA (R00742, EC 6.4.1.2). Catalysed by acetyl-CoA carboxylase, biotin carboxylase subunit: GEM_2917; acetyl-CoA carboxylase carboxyl transferase subunit alpha: GEM_1353; acetyl-CoA carboxylase carboxyl transferase subunit beta: GEM_4800; acetyl-CoA carboxylase biotin carboxyl carrier protein: GEM_2916.
2) Malonyl-CoA => Malonyl-[acyl-carrier protein]. Malonyl-CoA + Acyl-carrier protein <=> CoA + Malonyl-[acyl-carrier protein] (R01626, EC 2.3.1.39). Catalysed by [acyl-carrier-protein] S-malonyltransferase: GEM_2180, GEM_2397.
3) From the substrate of step 1: Acetyl-CoA => Acetyl-[acyl-carrier protein]. Reaction R01624. No gene is listed for this step.
4) Acetyl-[acyl-carrier protein] + Malonyl-[acyl-carrier protein] => Acetoacetyl-[acp]. Reaction R04355 (GEM_0675, GEM_2394), as in step 1 of module M00083.
* Alternative to steps 3-4: Acetyl-CoA + Malonyl-[acyl-carrier protein] => Acetoacetyl-[acp]. Acetyl-CoA + Malonyl-[acyl-carrier protein] <=> Acetoacetyl-[acp] + CoA + CO2 (R10707, EC 2.3.1.180). Catalysed by 3-oxoacyl-[acyl-carrier-protein] synthase III: GEM_2398.

Further reactions
* Hexadecanoic acid => Palmitoyl-CoA. ATP + Hexadecanoic acid + CoA <=> AMP + Palmitoyl-CoA + Diphosphate (R01280, EC 6.2.1.3). Catalysed by long-chain-fatty-acid---CoA ligase: GEM_0871, GEM_1899, GEM_2236, GEM_2971, GEM_5357.
* Acyl-[acyl-carrier protein] + Malonyl-[acyl-carrier protein] => 3-Oxoacyl-[acyl-carrier protein]. Acyl-[acyl-carrier protein] + Malonyl-[acyl-carrier protein] <=> 3-Oxoacyl-[acyl-carrier protein] + CO2 + Acyl-carrier protein (R02768, EC 2.3.1.179, 2.3.1.41). Catalysed by 3-oxoacyl-[acyl-carrier-protein] synthase I: GEM_0675; 3-oxoacyl-[acyl-carrier-protein] synthase II: GEM_2394.
* 3-Oxoacyl-[acyl-carrier protein] <=> (3R)-3-Hydroxyacyl-[acyl-carrier protein]. (3R)-3-Hydroxyacyl-[acyl-carrier protein] + NADP+ <=> 3-Oxoacyl-[acyl-carrier protein] + NADPH + H+ (R02767, EC 1.1.1.100). Catalysed by 3-oxoacyl-[acyl-carrier protein] reductase: GEM_0683, GEM_1011, GEM_1118, GEM_2012, GEM_2396, GEM_3660, GEM_4103, GEM_4971, GEM_5772, GEM_4091.
* (3R)-3-Hydroxyacyl-[acyl-carrier protein] <=> trans-2,3-Dehydroacyl-[acyl-carrier protein]. (3R)-3-Hydroxyacyl-[acyl-carrier protein] <=> trans-2,3-Dehydroacyl-[acyl-carrier protein] + H2O (R10208, EC 4.2.1.59). Catalysed by 3-hydroxyacyl-[acyl-carrier-protein] dehydratase: GEM_1432.
* trans-2,3-Dehydroacyl-[acyl-carrier protein] <=> Acyl-[acyl-carrier protein]. Acyl-[acyl-carrier protein] + NAD+ <=> trans-2,3-Dehydroacyl-[acyl-carrier protein] + NADH + H+ (R01403, EC 1.3.1.9). Catalysed by enoyl-[acyl-carrier protein] reductase / trans-2-enoyl-CoA reductase (NAD+): GEM_5745.
* Hexadecanoyl-[acp] + Malonyl-[acyl-carrier protein] => 3-Oxostearoyl-[acp]. Hexadecanoyl-[acp] + Malonyl-[acyl-carrier protein] <=> 3-Oxostearoyl-[acp] + Acyl-carrier protein + CO2 (R07762, EC 2.3.1.179, 2.3.1.41). Catalysed by 3-oxoacyl-[acyl-carrier-protein] synthase I: GEM_0675; 3-oxoacyl-[acyl-carrier-protein] synthase II: GEM_2394.
* 3-Oxostearoyl-[acp] <=> (3R)-3-Hydroxyoctadecanoyl-[acyl-carrier protein]. 3-Oxostearoyl-[acp] + NADPH + H+ <=> (3R)-3-Hydroxyoctadecanoyl-[acyl-carrier protein] + NADP+ (R07763, EC 1.1.1.100). Catalysed by 3-oxoacyl-[acyl-carrier protein] reductase: GEM_0683, GEM_1011, GEM_1118, GEM_2012, GEM_2396, GEM_3660, GEM_4103, GEM_4971, GEM_5772, GEM_4091.
* (3R)-3-Hydroxyoctadecanoyl-[acyl-carrier protein] <=> (2E)-Octadecenoyl-[acp]. (3R)-3-Hydroxyoctadecanoyl-[acyl-carrier protein] <=> (2E)-Octadecenoyl-[acp] + H2O (R07764, EC 2.3.1.-, 4.2.1.-). Catalysed by 3-hydroxyacyl-[acyl-carrier-protein] dehydratase: GEM_1432.
* Long-chain fatty acid => Long-chain acyl-CoA. ATP + Long-chain fatty acid + CoA <=> AMP + Diphosphate + Long-chain acyl-CoA (R00390, EC 6.2.1.3). Catalysed by long-chain-fatty-acid---CoA ligase: GEM_0871, GEM_1899, GEM_2236, GEM_2971, GEM_5357.

Other genes on the map
* GEM_0682: acyl carrier protein [K02078]
* GEM_2395: acyl carrier protein [K02078]

Compounds on the reference map, across all species
Acetyl-CoA; Malonyl-CoA; Palmitoyl-CoA; Acyl-[acyl-carrier protein]; Acyl-carrier protein; Hexadecanoic acid; Malonate; Long-chain fatty acid; 3-Oxoacyl-[acyl-carrier protein]; trans-2,3-Dehydroacyl-[acyl-carrier protein]; (9Z)-Octadecenoic acid; Oleoyl-[acyl-carrier protein]; Malonyl-[acyl-carrier protein]; (3R)-3-Hydroxyacyl-[acyl-carrier protein]; Octadecanoic acid; Decanoic acid; Dodecanoic acid; Long-chain acyl-CoA; Acetyl-[acyl-carrier protein]; Octadecanoyl-[acyl-carrier protein]; cis-Dec-3-enoyl-[acp]; But-2-enoyl-[acyl-carrier protein]; (3R)-3-Hydroxybutanoyl-[acyl-carrier protein]; (3R)-3-Hydroxydecanoyl-[acyl-carrier protein]; (3R)-3-Hydroxyoctanoyl-[acyl-carrier protein]; (3R)-3-Hydroxypalmitoyl-[acyl-carrier protein]; (3R)-3-Hydroxytetradecanoyl-[acyl-carrier protein]; Dodecanoyl-[acyl-carrier protein]; Acetoacetyl-[acp]; Butyryl-[acp]; 3-Oxohexanoyl-[acp]; (3R)-3-Hydroxyhexanoyl-[acyl-carrier protein]; trans-Hex-2-enoyl-[acp]; Hexanoyl-[acp]; 3-Oxooctanoyl-[acp]; trans-Oct-2-enoyl-[acp]; Octanoyl-[acp]; 3-Oxodecanoyl-[acp]; trans-Dec-2-enoyl-[acp]; Decanoyl-[acp]; 3-Oxododecanoyl-[acp]; (3R)-3-Hydroxydodecanoyl-[acyl-carrier protein]; trans-Dodec-2-enoyl-[acp]; 3-Oxotetradecanoyl-[acp]; trans-Tetradec-2-enoyl-[acp]; Tetradecanoyl-[acp]; 3-Oxohexadecanoyl-[acp]; trans-Hexadec-2-enoyl-[acp]; Hexadecanoyl-[acp]; Octanoic acid; Tetradecanoic acid; (9Z)-Hexadecenoic acid; 3-Oxostearoyl-[acp]; (3R)-3-Hydroxyoctadecanoyl-[acyl-carrier protein]; (2E)-Octadecenoyl-[acp]; Hexadecenoyl-[acyl-carrier protein]; Long-chain acyl-[acyl-carrier protein]; n-7 Unsaturated acyl-[acyl-carrier protein]

Modules complete in this genome
* beta-Oxidation, acyl-CoA synthesis (M00086)
* Fatty acid biosynthesis, initiation (M00082)
* Fatty acid biosynthesis, elongation (M00083)

Related pathways
* Citrate cycle (TCA cycle); Fatty acid degradation; Mycolic acid biosynthesis; beta-Alanine metabolism; Glycerolipid metabolism; Glycerophospholipid metabolism; Pyruvate metabolism; Lipoic acid metabolism
